One subsystem of SRR9222231.asm1 (Gibbons-Lab/2021_microbiome_course_data), a genome-scale metabolic model of an organism or community that the file does not name: 6 reactions and 6 genes.
The model file names no subsystems; reactions are grouped by the subsystem or pathway that their identifiers have in BiGG, VMH, KEGG or MetaCyc, so a group may be only a fragment of its pathway.

- Choline + NADP+ -> Betaine aldehyde + H+ + NADPH in the cytosol. CHOLD3, encoded by k79_31_35 or k79_65_217.
- Betaine aldehyde + H2O + NAD+ -> Glycine betaine + 2 H+ + NADH in the cytosol. Betaine-aldehyde dehydrogenase (EC 1.2.1.8), encoded by k79_94_63.
- L-Serine -> 2-aminoprop-2-enoate + H2O + H+ in the cytosol. SERDA, encoded by k79_119_41.
- 2-aminoprop-2-enoate + H2O + H+ -> Ammonium + Pyruvate in the cytosol. APDH, no gene assigned.
- L-Serine <-> D-Serine in the cytosol. Serine racemase (EC 5.1.1.10, 5.1.1.18), encoded by k79_63_17.
- L-Serine -> H+ + Ammonia + Pyruvate in the cytosol. L-serine ammonia-lyase (EC 4.3.1.15, 4.3.1.17, 4.3.1.19), encoded by k79_102_15.

Genes: k79_94_63, k79_31_35, k79_65_217, k79_119_41, k79_63_17, k79_102_15

Subsystem: Glycine, serine and threonine metabolism